gamma-resorcylate degradation I in an organism or community that the file does not name
Subsystem of MGYG000311145.gff (ParkinsonLab/ChickenGIT_modeling), a genome-scale metabolic model of an organism or community that the file does not name. It holds 3 reactions and 1 gene.

1. 3-oxoadipate:NAD+ oxidoreductase (rxn02141_c0), EC 1.3.1.32
   H+ + NADH + Maleylacetate => NAD + 3-Oxoadipate  (cytosol)
   Genes: MGYG000311145_19_13905_15338

2. 3-oxoadipate:NADP+ oxidoreductase (rxn02142_c0), EC 1.3.1.32
   H+ + NADPH + Maleylacetate => NADP + 3-Oxoadipate  (cytosol)
   Genes: MGYG000311145_19_13905_15338

3. maleylacetate reductase (rxn16086_c0), EC 1.3.1.32
   H+ + NADH + 5-Methylmaleylacetate => NAD + 2-Methyl-3-oxoadipate  (cytosol)
   Genes: MGYG000311145_19_13905_15338